One subsystem of SRR9222001.asm1 (Gibbons-Lab/2021_microbiome_course_data), a genome-scale metabolic model of an organism or community that the file does not name: 3 reactions and 5 genes.
The model file names no subsystems; reactions are grouped by the subsystem or pathway that their identifiers have in BiGG, VMH, KEGG or MetaCyc, so a group may be only a fragment of its pathway.

- Hydrogen [extracellular space] + 2 H+ [cytosol] + Menaquinone 6 [cytosol] => 2 H+ [extracellular space] + Menaquinol 6 [cytosol]. HYDA1, encoded by k141_113_16 and k141_113_17 and k141_113_19.
- D-Lactate + Menaquinone 6 => Menaquinol 6 + Pyruvate in the cytosol. LDH D1, encoded by k141_277_188.
- 3 H+ [cytosol] + Menaquinone 6 [cytosol] + NADPH [cytosol] => 2 H+ [extracellular space] + Menaquinol 6 [cytosol] + NADP+ [cytosol]. NDH 1, encoded by k141_291_302.

Genes: k141_113_16, k141_113_17, k141_113_19, k141_277_188, k141_291_302

Subsystem: Respiratory chain